The Consensus Genome-Scale Metabolic Model of Yeast (ankueken/concordant_complexes): RNA degradation
Organism: Saccharomyces cerevisiae S288C
3 reactions and 7 genes.

reaction | equation | compartment | EC | gene rule | PMID
r_0366: enolase | 2-phospho-D-glyceric acid <-> H2O + phosphoenolpyruvate | cytoplasm | - | ERR2 [YPL281C] or ENO1 [YGR254W] or ENO2 [YHR174W] or ERR3 [YMR323W] or ERR1 [YOR393W] | -
r_0886: phosphofructokinase | ATP + D-fructose 6-phosphate -> ADP + D-fructose 1,6-bisphosphate + H+ | cytoplasm | - | PFK2 [YMR205C] or (PFK1 [YGR240C] and PFK2 [YMR205C]) | -
r_0887: phosphofructokinase (s7p) | ATP + sedoheptulose 7-phosphate -> ADP + H+ + sedoheptulose 1,7-bisphosphate | cytoplasm | - | PFK2 [YMR205C] or (PFK1 [YGR240C] and PFK2 [YMR205C]) | -